EMBL GEMs Bacillus cereus ATCC 14579: Glucan Metabolism
Organism: Bacillus cereus ATCC 14579
3 reactions and 1 gene.
The model file names no subsystems; reactions are grouped by the subsystem or pathway that their identifiers have in BiGG, VMH, KEGG or MetaCyc, so a group may be only a fragment of its pathway.

1. Glucan hydrolysis by beta-1,4- and beta-1,3 glucosidase
   249 H2O + Beta-1,3/1,4-glucan (Barley, n=1500, Glc beta1->3,4 Glc) → 250 Beta-1,3/1,4-glucan (Barley, n=6, Glc beta1->3,4 Glc)  (extracellular space)
   Genes: NP_831475.1

2. Glucan hydrolysis by beta-1,4- and beta-1,3 glucosidase
   309 H2O + Beta-1,3/1,4-glucan (Barley, n=1500, Glc beta1->3,4 Glc) → 180 Beta-1,3/1,4-glucan (Barley, n=4, Glc beta1->3,4 Glc) + 130 Beta-1,3/1,4-glucan (Barley, n=6, Glc beta1->3,4 Glc)  (extracellular space)
   Genes: NP_831475.1

3. Glucan hydrolysis by beta-1,4- and beta-1,3 glucosidase
   374 H2O + Beta-1,3/1,4-glucan (Barley, n=1500, Glc beta1->3,4 Glc) → 375 Beta-1,3/1,4-glucan (Barley, n=4, Glc beta1->3,4 Glc)  (extracellular space)
   Genes: NP_831475.1